L-citrulline biosynthesis in Streptococcus sp. M143
Subsystem of Generated by homology with MetaCyc database (JunGeng/Microbiota-D3), a genome-scale metabolic model of Streptococcus sp. M143. It holds 3 reactions and 3 genes.

1. glutamate 5-kinase;gamma-glutamyl kinase, EC 2.7.2.11
   ATP + L-glutamate => ADP + gamma-L-glutamyl 5-phosphate  (system)
   Genes: WP_009014033.1

2. glutamate-5-semialdehyde dehydrogenase;gamma-glutamyl phosphate reductase, EC 1.2.1.41
   gamma-L-glutamyl 5-phosphate + NADPH + H+ => L-glutamate-5-semialdehyde + NADP+ + phosphate  (system)
   Genes: WP_000252996.1

3. L-ornithine carbamoyltransferase;ornithine carbamoyltransferase, catabolic, EC 2.1.3.3
   carbamoyl phosphate + L-ornithine <=> L-citrulline + H+ + phosphate  (system)
   Genes: WP_000149840.1

Genes: WP_000252996.1, WP_009014033.1, WP_000149840.1